One subsystem of PlantCoreMetabolism v1.3.0 (lisa-schoenherr/BHAC_C3_C4_model), a genome-scale metabolic model of an organism or community that the file does not name: 5 reactions.

1. RXN66-3:NIL, EC 1.2.1.3
   NAD + Acetaldehyde + H2O -> 2 H+ + Acetate + NADH  (mitochondrion)

2. ACETATE--COA-LIGASE-RXN:acetate--CoA ligase, EC 6.2.1.1
   CO-A + Acetate + ATP -> AMP + ACETYL-COA + 0.55 H+ + PPi  (plastid)

3. ACETATE--COA-LIGASE-RXN:acetate--CoA ligase, EC 6.2.1.1
   Acetate + CO-A + ATP -> AMP + ACETYL-COA + PPi  (peroxisome)

4. RXN66-1:NIL, EC 1.11.1.6
   HYDROGEN-PEROXIDE + Ethanol -> 2 H2O + Acetaldehyde  (cytoplasm)

5. RXN66-3:NIL, EC 1.2.1.3
   Acetaldehyde + NAD + H2O -> 2 H+ + NADH + Acetate  (cytoplasm)

Subsystem: oxidativeethanoldegradationIII